AGORA2 Acinetobacter baumannii NIPH 1362: Vitamin B12 metabolism
Organism: Acinetobacter baumannii NIPH 1362
13 reactions and 8 genes.

- ATP + Cobinamide + proton ⇌ Adenosyl cobinamide + triphosphate(5-) in the cytosol. Cobinamide adenyltransferase (EC 2.5.1.17), no gene assigned.
- Adenosyl cobinamide + ATP → Adenosyl cobinamide phosphate + ADP + proton in the cytosol. Adenosyl cobinamide kinase (EC 2.7.1.156), encoded by F982_RS10730.
- Adenosyl cobinamide phosphate + GTP + proton → Adenosine-GDP-cobinamide + Diphosphate in the cytosol. Adenosyl cobinamide phosphate guanyltransferase (EC 2.7.1.156), encoded by 1217642.3.1255_35.peg.
- Adenosine-GDP-cobinamide + N1-(alpha-D-ribosyl)-5,6-dimethylbenzimidazole → Adenosylcobalamin + GMP + proton in the cytosol. Adenosylcobalamin 5-phosphate synthase (EC 3.1.3.73), encoded by 1217642.3.1251_38.peg.
- Adenosyl cobinamide + GTP → Adenosyl cobinamide phosphate + GDP + proton in the cytosol. Adenosyl cobinamide kinase (GTP) (EC 2.7.1.156), encoded by F982_RS10730.
- 2 S-Adenosyl-L-methionine + Coproporphyrinogen III → 2 Carbon dioxide + 2 5-Deoxyadenosine + 2 L-methionine + Protoporphyrinogen IX in the cytosol. Oxygen Independent coproporphyrinogen-III oxidase (EC 1.3.99.22), no gene assigned.
- 3 Fumarate + Protoporphyrinogen IX → Protoporphyrin + 3 Succinate in the cytosol. protoporphyrinogen oxidase (anaerobic) (EC 1.3.3.4), no gene assigned.
- ATP + Cob(I)yrinate a,c diamide + proton → Adenosyl cobyrinate diamide + triphosphate(5-) in the cytosol. cob(I)yrinic acid a,c-diamide adenosyltransferase (EC 2.5.1.17), encoded by 1217642.3.3108_30.peg.
- N1-(5-Phospho-alpha-D-ribosyl)-5,6-dimethylbenzimidazole + Water → hydrogenphosphate + N1-(alpha-D-ribosyl)-5,6-dimethylbenzimidazole in the cytosol. alpha-ribazole 5-phosphate phosphatase (EC 3.1.3.-), encoded by F982_RS09485 or F982_RS10720.
- S-Adenosyl-L-methionine + Uroporphyrinogen III ⇌ S-Adenosyl-L-homocysteine + proton + Precorrin 1 in the cytosol. S adenosyl L methionine uroporphyrinogen III C methyltransferase, encoded by F982_RS19125.
- S-Adenosyl-L-methionine + Precorrin 1 ⇌ S-Adenosyl-L-homocysteine + dihydrosirohydrochlorin in the cytosol. S adenosyl L methionine precorrin 1 C methyltransferase, encoded by F982_RS19125.
- dihydrosirohydrochlorin + Nicotinamide adenine dinucleotide → proton + Nicotinamide adenine dinucleotide - reduced + sirohydrochlorin in the cytosol. sirohydrochlorin dehydrogenase (NAD) (EC 1.3.1.76, 2.1.1.107), encoded by 1217642.3.2957_1_2.peg or 1217642.3.2957_1_2.peg.
- Fe2+ + sirohydrochlorin → 3 proton + Siroheme in the cytosol. sirohydrochlorin ferrochelatase (EC 2.1.1.107, 1.3.1.76, 4.99.1.4), encoded by F982_RS19125.